AGORA 1.03 Bifidobacterium bifidum BGN4: Reactions with no subsystem
Organism: Bifidobacterium bifidum BGN4
3 reactions and 9 genes.

1. ATP synthase (four protons for one ATP)
   ADP [cytosol] + 4 H+ [extracellular space] + phosphate [cytosol] → ATP [cytosol] + H2O [cytosol] + 3 H+ [cytosol]
   Genes: 484020.6.peg.1654 and 484020.6.peg.1652 and 484020.6.peg.1653 and 484020.6.peg.1649 and 484020.6.peg.1650 and 484020.6.peg.1651 and 484020.6.peg.1655 and 484020.6.peg.1648

2. ferredoxin oxidoreductase
   Reduced ferredoxin + NADP+ ⇌ Oxidized ferredoxin + H+ + NADPH  (cytosol)
   Genes: 484020.6.peg.125

3. biomass345
   0.0030965 10-Formyltetrahydrofolate + 0.0030965 2-Demethylmenaquinone 8 + 0.0030965 5-Methyltetrahydrofolate + 0.0030965 acyl carrier protein + 0.025011 Peptidoglycan polymer (n subunits) + 0.0030965 Adenosylcobalamin + 0.42793 L-alanine + 0.0030965 S-Adenosyl-L-methionine + 0.2467 L-argininium(1+) + 0.20083 L-asparagine + 0.20083 L-aspartate(1-) + 40.1102 ATP + 0.0030965 calcium(2+) + 0.0030965 Chloride + 0.010648 cardiolipin (tetraoctadecanoyl, n-C18:0) + 0.010648 cardiolipin (14-methyl-hexadecanoyl, anteiso-C17) + 0.010648 cardiolipin (15-methyl-hexadecanoyl, iso-C17) + 0.0030965 CoA + 0.0030965 Co2+ + 0.025011 core oligosaccharide lipid A + 0.084104 CTP + 0.0030965 Cu2+ + 0.076146 L-cysteine + 0.016021 dATP + 0.016021 dCTP + 0.016021 dGTP + DNA replication + 0.016021 dTTP + 0.0030965 FAD + 0.0030965 Fe2+ + 0.0030965 Fe3+ + 0.21909 L-glutamine + 0.21909 L-glutamate(1-) + 0.50987 Glycine + 0.0030965 Reduced glutathione + 0.13541 GTP + 35.5403 H2O + 0.079264 L-histidine + 0.2418 L-isoleucine + 0.0030965 potassium + 0.37539 L-leucine + 0.28544 L-lysinium(1+) + 0.1278 L-methionine + 0.0030965 magnesium + 0.0030965 Mn2+ + 0.0030965 Menaquinone 8 + 0.0030965 NAD+ + 0.0030965 NADP+ + 0.010648 phosphatidylethanolamine (dioctadecanoyl, n-C18:0) + 0.010648 Phosphatidylethanolamine (14-methyl-hexadecanoyl, anteiso-C17) + 0.010648 Phosphatidylethanolamine (15-methyl-hexadecanoyl, iso-C17) + 0.010648 Phosphatidylglycerol (dioctadecanoyl, n-C18:0) + 0.010648 Phosphatidylglycerol (14-methyl-hexadecanoyl, anteiso-C17) + 0.010648 Phosphatidylglycerol (15-methyl-hexadecanoyl, iso-C17) + 0.15452 L-phenylalanine + 0.0030965 Protoheme + 0.18435 L-proline + Protein biosynthesis + 0.0030965 Putrescine + 0.0030965 Pyridoxal 5-phosphate + 0.0030965 Ubiquinone-8 + 0.0030965 Riboflavin + RNA transcription + 0.17946 L-serine + 0.0030965 Siroheme + 0.0030965 sulfate + 0.0030965 Spermidine + 0.0030965 5,6,7,8-Tetrahydrofolate + 0.0030965 Thiamine diphosphate + 0.21107 L-threonine + 0.047202 L-tryptophan + 0.12068 L-tyrosine + 0.025011 Undecaprenyl diphosphate + 0.090832 UTP + 0.35223 L-valine + 0.0030965 Zinc → 0.025011 Peptidoglycan polymer (n-1 subunits) + 40 ADP + 0.0030965 apoprotein + Produced biomass + 0.0030965 Cobinamide + 0.0030965 5,6-Dimethylbenzimidazole + 40 H+ + 39.9969 phosphate + 0.4846 Diphosphate  (cytosol)

Genes: 484020.6.peg.1654, 484020.6.peg.1652, 484020.6.peg.1653, 484020.6.peg.1649, 484020.6.peg.1650, 484020.6.peg.1651, 484020.6.peg.1655, 484020.6.peg.1648, 484020.6.peg.125